Organism: Homo sapiens
Category: Metabolic

## Description
A triglyceride (TG, triacylglycerol, TAG, or triacylglyceride) is an ester derived from glycerol and three fatty acids. Triglycerides are the main constituents of body fat in humans and other animals, as well as vegetable fat. They are also present in the blood to enable the bidirectional transference of adipose fat and blood glucose from the liver, and are a major component of human skin oils. (Wikipedia) De novo biosynthesis of triglycerides is also known as the phosphatidic acid pathway, and it is mainly associated with the liver and adipose tissue. All membrane-localized enzymes are coloured dark green in the image. First, dihydroxyacetone phosphate (or glycerone phosphate) from glycolysis is used by the cytosolic enzyme glycerol-3-phosphate dehydrogenase [NAD(+)] to synthesize sn-glycerol 3-phosphate. Second, the mitochondrial outer membrane enzyme glycerol-3-phosphate acyltransferase esterifies an acyl-group to the sn-1 position of sn-glycerol 3-phosphate to form 1-acyl-sn-glycerol 3-phosphate (lysophosphatidic acid or LPA). The next three steps are localized to the endoplasmic reticulum membrane. The enzyme 1-acyl-sn-glycerol-3-phosphate acyltransferase converts LPA into phosphatidic acid (1,2-diacyl-sn-glycerol 3-phosphate) by esterifying an acyl-group to the sn-2 position of the glycerol backbone. Next, magnesium-dependent phosphatidate phosphatase catalyzes the conversion of phosphatidic acid into diacylglycerol. Last, the enzyme diacylglycerol O-acyltransferase synthesizes triacylglycerol from diacylglycerol and a fatty acyl-CoA.

## Proteins
Glycerol-3-phosphate acyltransferase 1, mitochondrial (GPAM, Q9HCL2); Glycerol-3-phosphate dehydrogenase [NAD(+)], cytoplasmic (GPD1, P21695); 1-acyl-sn-glycerol-3-phosphate acyltransferase alpha (AGPAT1, Q99943); Diacylglycerol O-acyltransferase 1 (DGAT1, O75907); Phosphatidate phosphatase LPIN1 (LPIN1, Q14693)

## Metabolites
Coenzyme A; DG(22:1(13Z)/24:1(15Z)/0:0); Dihydroxyacetone phosphate; Docosadienoyl-CoA; Erucoyl-CoA; Glycerol 3-phosphate; Hydrogen Ion; LPA(22:1(13Z)/0:0); NAD; NADH; Nervonoyl-CoA; PA(22:1(13Z)/24:1(15Z)); Phosphate; TG(22:1(13Z)/24:1(15Z)/22:2(13Z,16Z)); Water

## Steps
1. NADH + Dihydroxyacetone phosphate + Hydrogen Ion => NAD + Glycerol 3-phosphate; enzyme: Glycerol-3-phosphate dehydrogenase [NAD(+)], cytoplasmic (GPD1)
2. Glycerol 3-phosphate + Erucoyl-CoA => Coenzyme A + LPA(22:1(13Z)/0:0); enzyme: Glycerol-3-phosphate acyltransferase 1, mitochondrial (GPAM)
3. LPA(22:1(13Z)/0:0) + Nervonoyl-CoA => Coenzyme A + PA(22:1(13Z)/24:1(15Z)); enzyme: 1-acyl-sn-glycerol-3-phosphate acyltransferase alpha (AGPAT1)
4. Water + PA(22:1(13Z)/24:1(15Z)) => DG(22:1(13Z)/24:1(15Z)/0:0) + Phosphate; enzyme: Phosphatidate phosphatase LPIN1 (LPIN1)
5. DG(22:1(13Z)/24:1(15Z)/0:0) + Docosadienoyl-CoA => Coenzyme A + TG(22:1(13Z)/24:1(15Z)/22:2(13Z,16Z)); enzyme: Diacylglycerol O-acyltransferase 1 (DGAT1)

## Linked pathways
Glycolysis via Dihydroxyacetone phosphate

## References
PMID 18238778, PMID 21873652, PMID 16214399, PMID 8944226, PMID 24549054, PMID 7772607, PMID 14702039, PMID 17974005

Pathway: De Novo Triacylglycerol Biosynthesis TG(22:1(13Z)/24:1(15Z)/22:2(13Z,16Z)) (SMP0023600, PW024475)